Alanine and aspartate metabolism in Streptococcus pneumoniae PCS70012
Subsystem of AGORA2 Streptococcus pneumoniae PCS70012, a genome-scale metabolic model of Streptococcus pneumoniae PCS70012, version 2.01. It holds 9 reactions and 12 genes.

reaction | equation | compartment | EC | gene rule | PMID
L-alanine dehydrogenase | L-alanine + H2O + NAD+ → H+ + NADH + Ammonium + Pyruvate | cytosol | 1.4.1.1 | 1159085.3.896.peg or 1159085.3.897.peg | -
Alanine Racemase | L-alanine ⇌ D-alanine | cytosol | 5.1.1.1 | 1159085.3.200.peg | -
D-alanine--D-alanine ligase (EC 6.3.2.4) | 2 D-alanine + ATP → ADP + D-Alanyl-D-alanine + H+ + phosphate | cytosol | 6.3.2.4 | - | -
Argininosuccinate Lyase | N(omega)-(L-Arginino)succinate ⇌ L-arginine + Fumarate | cytosol | 4.3.2.1 | 1159085.3.1748_25.peg | -
Argininosuccinate Synthase | L-aspartate + ATP + L-citrulline → AMP + N(omega)-(L-Arginino)succinate + H+ + Diphosphate | cytosol | 6.3.4.5 | 1159085.3.1698_23.peg | -
Asparagine Synthase (Glutamine-Hydrolysing) | L-aspartate + ATP + L-glutamine + H2O → AMP + L-asparagine + L-glutamate + H+ + Diphosphate | cytosol | 6.3.5.4 | 1159085.3.1662_11.peg or 1159085.3.1664_11.peg | -
L-Asparagine Amidohydrolase / Cyanoamino Acid Metabolism / Nitrogen Metabolism Ec:3.5.1.1 Ec:3.5.1.38 | L-asparagine + H2O → L-aspartate + Ammonium | cytosol | 3.5.1.38 | 1159085.3.1935_15.peg | -
asparagine synthetase | L-aspartate + ATP + Ammonium → AMP + L-asparagine + H+ + Diphosphate | cytosol | 6.3.1.1 | 1159085.3.1906.peg | -
Aspartate Transaminase | 2-Oxoglutarate + L-aspartate ⇌ L-glutamate + Oxaloacetate | cytosol | 2.6.1.1 | 1159085.3.1931.peg or 1159085.3.353.peg or 1159085.3.375.peg | -

Genes: 1159085.3.896.peg, 1159085.3.897.peg, 1159085.3.200.peg, 1159085.3.1748_25.peg, 1159085.3.1698_23.peg, 1159085.3.1662_11.peg, 1159085.3.1664_11.peg, 1159085.3.1906.peg, 1159085.3.1931.peg, 1159085.3.353.peg, 1159085.3.375.peg, 1159085.3.1935_15.peg